A KEGG organism pathway
Organism: Streptomyces sp. CdTB01 (Prokaryotes > Bacteria > Actinomycetota > Streptomyces)
Derived from the reference map by orthology, which does not show that the pathway is active here.

## Genes
  AS200_13310: 16S ribosomal RNA [K01977]
  AS200_21475: 16S ribosomal RNA [K01977]
  AS200_24570: 16S ribosomal RNA [K01977]
  AS200_27350: 16S ribosomal RNA [K01977]
  AS200_34345: 16S ribosomal RNA [K01977]
  AS200_36750: 16S ribosomal RNA [K01977]
  AS200_13305: 23S ribosomal RNA [K01980]
  AS200_21470: 23S ribosomal RNA [K01980]
  AS200_24575: 23S ribosomal RNA [K01980]
  AS200_27355: 23S ribosomal RNA [K01980]
  AS200_34350: 23S ribosomal RNA [K01980]
  AS200_36755: 23S ribosomal RNA [K01980]
  AS200_13300: 5S ribosomal RNA [K01985]
  AS200_21465: 5S ribosomal RNA [K01985]
  AS200_24580: 5S ribosomal RNA [K01985]
  AS200_27360: 5S ribosomal RNA [K01985]
  AS200_34355: 5S ribosomal RNA [K01985]
  AS200_36760: 5S ribosomal RNA [K01985]
  rpsA (AS200_33030): 30S ribosomal protein S1 [K02945]
  AS200_14010: 30S ribosomal protein S2 [K02967]
  AS200_20260: 30S ribosomal protein S3 [K02982]
  AS200_36165: 30S ribosomal protein S4 [K02986]
  AS200_20205: 30S ribosomal protein S5 [K02988]
  AS200_23580: 30S ribosomal protein S6 [K02990]
  AS200_20320: 30S ribosomal protein S7 [K02992]
  AS200_20220: 30S ribosomal protein S8 [K02994]
  AS200_20130: 30S ribosomal protein S9 [K02996]
  AS200_20295: 30S ribosomal protein S10 [K02946]
  AS200_20160: 30S ribosomal protein S11 [K02948]
  AS200_20325: 30S ribosomal protein S12 [K02950]
  AS200_20165: 30S ribosomal protein S13 [K02952]
  rpsN (AS200_20225): 30S ribosomal protein S14 [K02954]
  AS200_13360: 30S ribosomal protein S15 [K02956]
  AS200_15395: 30S ribosomal protein S16 [K02959]
  AS200_20245: 30S ribosomal protein S17 [K02961]
  AS200_23590: 30S ribosomal protein S18 [K02963]
  AS200_20270: 30S ribosomal protein S19 [K02965]
  AS200_29680: 30S ribosomal protein S20 [K02968]
  AS200_20370: 50S ribosomal protein L1 [K02863]
  AS200_20275: 50S ribosomal protein L2 [K02886]
  AS200_20290: 50S ribosomal protein L3 [K02906]
  AS200_20285: 50S ribosomal protein L4 [K02926]
  AS200_20230: 50S ribosomal protein L5 [K02931]
  AS200_20215: 50S ribosomal protein L6 [K02933]
  AS200_23595: 50S ribosomal protein L9 [K02939]
  AS200_20355: 50S ribosomal protein L10 [K02864]
  AS200_20375: 50S ribosomal protein L11 [K02867]
  AS200_20350: 50S ribosomal protein L7/L12 [K02935]
  AS200_24995: 50S ribosomal protein L7/L12 [K02935]
  AS200_20135: 50S ribosomal protein L13 [K02871]
  AS200_20240: 50S ribosomal protein L14 [K02874]
  AS200_20195: 50S ribosomal protein L15 [K02876]
  AS200_20255: 50S ribosomal protein L16 [K02878]
  AS200_20150: 50S ribosomal protein L17 [K02879]
  AS200_20210: 50S ribosomal protein L18 [K02881]
  rplS (AS200_15375): 50S ribosomal protein L19 [K02884]
  AS200_35585: 50S ribosomal protein L20 [K02887]
  AS200_29465: 50S ribosomal protein L21 [K02888]
  AS200_20265: 50S ribosomal protein L22 [K02890]
  AS200_20280: 50S ribosomal protein L23 [K02892]
  AS200_20235: 50S ribosomal protein L24 [K02895]
  AS200_26750: 50S ribosomal protein L25 [K02897]
  AS200_29470: 50S ribosomal protein L27 [K02899]
  AS200_15550: 50S ribosomal protein L28 [K02902]
  AS200_20250: 50S ribosomal protein L29 [K02904]
  AS200_20200: 50S ribosomal protein L30 [K02907]
  AS200_08625: 50S ribosomal protein L31 [K02909]
  AS200_16695: 50S ribosomal protein L31 [K02909]
  AS200_37955: 50S ribosomal protein L31 [K02909]
  AS200_15505: 50S ribosomal protein L32 [K02911]
  AS200_08630: 50S ribosomal protein L33 [K02913]
  AS200_20430: 50S ribosomal protein L33 [K02913]
  AS200_23450: 50S ribosomal protein L34 [K02914]
  AS200_35580: 50S ribosomal protein L35 [K02916]
  AS200_08620: 50S ribosomal protein L36 [K02919]
  rpmJ (AS200_20170): 50S ribosomal protein L36 [K02919]

This pathway is Ribosome - Streptomyces sp. CdTB01.
KEGG pathway scx03010
Class: Genetic Information Processing > Translation
